Lysine metabolism in Escherichia coli O104 H4 str GOS1
Subsystem of AGORA2 Escherichia coli O104 H4 str GOS1, a genome-scale metabolic model of Escherichia coli O104 H4 str GOS1, version 2.01. It holds 21 reactions and 24 genes.

1. Lysine biosynthesis AAA pathway 2/AcetylCoA to Lysine
   N2-Acetyl-L-aminoadipyl-delta-phosphate + NADPH => N2-Acetyl-L-aminoadipate semialdehyde + NADP+ + phosphate  (cytosol)
   Genes: WP_001289162.1 or WP_000799956.1 or IQ3_RS0121180

2. N2-(D-1-carboxylethyl)-L-lysine:NADP+ oxidoreductase (L-lysine-forming)
   H2O + Lysopine + NADP+ <=> H+ + L-lysine + NADPH + Pyruvate  (cytosol)
   Genes: WP_001295331.1 or IQ3_RS0118385

3. Lysine 2,3-aminomutase (EC 5.4.3.2)
   L-lysine <=> (3S)-3,6-Diaminohexanoate  (cytosol)
   Genes: IQ3_RS0122390

4. lysine decarboxylase, EC 4.1.1.18
   H+ + L-lysine => 1,5-Diaminopentane + CO2  (cytosol)
   Genes: (WP_000978647.1 or WP_001295380.1) or IQ3_RS0124030 or IQ3_RS0114605

5. Cadaverine aminotranferase
   1,5-Diaminopentane + 2-Oxoglutarate => L-glutamate + H2O + H+ + Piperideine  (cytosol)

6. 5-aminopentanoate:2-oxoglutarate aminotransferase, EC 2.6.1.48
   5-Aminopentanoate + 2-Oxoglutarate <=> L-glutamate + 5-Oxopentanoate  (cytosol)

7. succinyldiaminopimelate transaminase, EC 2.6.1.17
   2-Oxoglutarate + N-Succinyl-LL-2,6-diaminoheptanedioate <=> L-glutamate + N-Succinyl-2-L-amino-6-oxoheptanedioate  (cytosol)
   Genes: 1038927.4.4314_8.peg

8. glutarate-semialdehyde:NAD+ oxidoreductase, EC 1.2.1.20
   H2O + NAD+ + 5-Oxopentanoate <=> Glutarate + 2 H+ + NADH  (cytosol)

9. glutaryl-CoA synthetase, EC 6.2.1.6
   ATP + CoA + Glutarate => ADP + glutaryl-CoA(5-) + phosphate  (cytosol)

10. Piperideine dehydrogenase, EC 1.5.1
   2 H2O + NAD+ + Piperideine => 5-Aminopentanoate + H+ + NADH  (cytosol)

11. Lysine racemase
   L-lysine <=> D-lysine  (cytosol)
   Genes: IQ3_RS0101005 or IQ3_RS0100405

12. D-2,6-Diaminohexanoic acid 5,6-aminomutase
   D-lysine <=> 2,5-Diaminohexanoate  (cytosol)
   Genes: WP_000045290.1

13. 4-hydroxy-tetrahydrodipicolinate synthase
   L-Aspartate 4-semialdehyde + Pyruvate <=> 4-hydroxy-tetrahydrodipicolinate + H2O + H+  (cytosol)
   Genes: 1038927.4.564.peg

14. 4-hydroxy-tetrahydrodipicolinate reductase
   4-hydroxy-tetrahydrodipicolinate + H+ + NADH <=> H2O + NAD+ + 2,3,4,5-Tetrahydrodipicolinate  (cytosol)
   Genes: 1038927.4.1028.peg

15. tetrahydrodipicolinate succinylase, EC 2.3.1.117
   H2O + Succinyl-CoA + 2,3,4,5-Tetrahydrodipicolinate => CoA + N-Succinyl-2-L-amino-6-oxoheptanedioate  (cytosol)
   Genes: 1038927.4.2860.peg

16. N-acetyl-L,L-diaminopimelate deacetylase, EC 3.5.1.47
   H2O + N6-Acetyl-LL-2,6-diaminoheptanedioate <=> LL-2,6-Diaminoheptanedioate + Acetate  (cytosol)
   Genes: 1038927.4.3150_17.peg

17. diaminopimelate epimerase, EC 5.1.1.7
   LL-2,6-Diaminoheptanedioate <=> meso-2,6-Diaminoheptanedioate  (cytosol)
   Genes: IQ3_RS0115960 or WP_001160654.1

18. diaminopimelate decarboxylase, EC 4.1.1.20
   meso-2,6-Diaminoheptanedioate + H+ => CO2 + L-lysine  (cytosol)
   Genes: 1038927.4.1529_21.peg or 1038927.4.63_22.peg

19. HMR 6975, EC 2.1.1.43
   S-Adenosyl-L-methionine + Peptidyl-L-lysine => Protein N6-Methyl-L-Lysine + S-Adenosyl-L-homocysteine  (cytosol)
   Genes: IQ3_RS0108075

20. S-Adenosyl-L-Methionine:Cytochrome-C-L-Lysine N6-Methyltransferase, EC 2.1.1.43
   Protein N6-Methyl-L-Lysine + S-Adenosyl-L-methionine => Protein N6,N6-dimethyl-L-lysine + S-Adenosyl-L-homocysteine  (cytosol)
   Genes: IQ3_RS0108075

21. succinyl-diaminopimelate desuccinylase, EC 3.5.1.18
   H2O + N-Succinyl-LL-2,6-diaminoheptanedioate => LL-2,6-Diaminoheptanedioate + Succinate  (cytosol)
   Genes: 1038927.4.572.peg